One subsystem of Lactobacillus rhamnosus strain Lrh27 (Tjmoutinho/Lactobacillus), a genome-scale metabolic model of Lacticaseibacillus rhamnosus: 3 reactions and 5 genes.
The model file names no subsystems; reactions are grouped by the subsystem or pathway that their identifiers have in BiGG, VMH, KEGG or MetaCyc, so a group may be only a fragment of its pathway.

1. glycerol:NAD+ 2-oxidoreductase, EC 1.1.1.6
   NAD + Glycerol <=> NADH + H+ + Glycerone  (cytosol)
   Genes: 47715_._159_._peg_._2501 or 47715_._159_._peg_._2501

2. ATP:glycerol 3-phosphotransferase, EC 2.7.1.30
   ATP + Glycerol <=> ADP + H+ + Glycerol-3-phosphate  (cytosol)
   Genes: 47715_._159_._peg_._2581 or 47715_._159_._peg_._627

3. Glycerol:NAD+ oxidoreductase, EC 1.1.1.-, 1.1.1.1, 1.1.1.21
   NAD + Glycerol <=> NADH + H+ + D-Glyceraldehyde  (cytosol)
   Genes: 47715_._159_._peg_._2537 or 47715_._159_._peg_._2668

Genes: 47715_._159_._peg_._2501, 47715_._159_._peg_._2581, 47715_._159_._peg_._627, 47715_._159_._peg_._2537, 47715_._159_._peg_._2668

Subsystem: Glycerolipid metabolism